AGORA2 Enterococcus faecalis SF21520: Glutathione metabolism
Organism: Enterococcus faecalis SF21520
4 reactions and 4 genes.

1. Alanyl Aminopeptidase (Cys-Gly) (AMPTASECG), EC 3.4.11.1, 3.4.11.2, 3.4.11.23, 3.4.13.-, 3.4.13.18
   L-cysteinylglycine + H2O -> L-cysteine + Glycine  (cytosol)
   Genes: WQ3_RS14565 or WQ3_RS09185

2. Gamma-Glutamylcysteine Synthetase (GLUCYS), EC 6.3.2.2
   ATP + L-cysteine + L-glutamate -> ADP + gamma-L-Glutamyl-L-cysteine + H+ + phosphate  (cytosol)
   Genes: WQ3_RS18760

3. Glutathione Synthetase (GTHS), EC 6.3.2.3
   ATP + gamma-L-Glutamyl-L-cysteine + Glycine -> ADP + Reduced glutathione + H+ + phosphate  (cytosol)
   Genes: WQ3_RS18760

4. glutathione disulfide reductase (GTHRD), EC 1.8.1.7
   2 Reduced glutathione + NADP+ <-> Oxidized glutathione + H+ + NADPH  (cytosol)
   Genes: WQ3_RS19645